Arachidonic acid metabolism in an organism or community that the file does not name
Subsystem of tarmodel3 (hongzhonglu/AlphaGEM), a genome-scale metabolic model of an organism or community that the file does not name. It holds 6 reactions and 1 gene.

- H2O + leukotriene A4 <-> (5S,6S)-di-HETE in the cytosol. leukotriene A4 hydrolase (EC 3.3.2.6), encoded by Q59NB8. PMID 11601994.
- H2O + leukotriene A4 <-> (5S,6S)-di-HETE in the nucleus. leukotriene A4 hydrolase (EC 3.3.2.6), encoded by Q59NB8. PMID 11601994.
- H2O + leukotriene A4 <-> Delta(6)-trans,Delta(8)-cis-leukotriene B4 in the cytosol. leukotriene A4 hydrolase (EC 3.3.2.6), encoded by Q59NB8. PMID 11601994.
- H2O + leukotriene A4 <-> Delta(6)-trans,Delta(8)-cis-leukotriene B4 in the nucleus. leukotriene A4 hydrolase (EC 3.3.2.6), encoded by Q59NB8. PMID 11601994.
- H2O + leukotriene A4 <-> leukotriene B4 in the cytosol. leukotriene A4 hydrolase (EC 3.3.2.6), encoded by Q59NB8. PMID 11601994.
- H2O + leukotriene A4 <-> leukotriene B4 in the nucleus. leukotriene A4 hydrolase (EC 3.3.2.6), encoded by Q59NB8. PMID 11601994.